One subsystem of 1055532.3 (emmamglass/PATHGENN), a genome-scale metabolic model of Helicobacter pylori Aklavik86: 7 reactions and 8 genes.
The model file names no subsystems; reactions are grouped by the subsystem or pathway that their identifiers have in BiGG, VMH, KEGG or MetaCyc, so a group may be only a fragment of its pathway.
The model names genes by KEGG entries, such as hpyk:HPAKL86_06030. These are probably homologs, not this organism's own genes.

reaction | equation | compartment | EC | gene rule | PMID
Complex_II | Q + Succinate <=> Fumarate + QH2 | cytosol | 1.3.5.1 | hpyk:HPAKL86_06030 or hhr:HPSH417_00965 or hef:HPF16_0197 or hhe:HH_1813 | -
Fumarate Hydratase | L-Malate <=> H2O + Fumarate | cytosol | 4.2.1.2 | hpyk:HPAKL86_00860 | -
Citrate Synthase | H2O + Acetyl-CoA + Oxaloacetate => Citrate + CoA + H+ | cytosol | 2.3.3.1, 2.3.3.16, 2.3.3.3 | hpyk:HPAKL86_00125 | -
Aconitate Hydratase | Citrate <=> H2O + cis-Aconitate | cytosol | 4.2.1.3, 4.2.1.4 | hpyk:HPAKL86_05075 | -
Aconitate Hydratase, Cytoplasmic, Putative / Citrate Hydro-Lyase/Aconitase, Putative | cis-Aconitate + H2O <=> Isocitrate | cytosol | 4.2.1.3 | hpyk:HPAKL86_05075 | -
Isocitrate:Nadp+ Oxidoreductase | Isocitrate + NADP <=> NADPH + H+ + Oxalosuccinate | cytosol | 1.1.1.42 | hpyk:HPAKL86_00120 | -
IDH (ambiguous) | Oxalosuccinate + H+ => CO2 + 2-Oxoglutarate | cytosol | 1.1.1.42, 4.1.1.- | hpyk:HPAKL86_00120 | -

Genes: hpyk:HPAKL86_06030, hhr:HPSH417_00965, hef:HPF16_0197, hhe:HH_1813, hpyk:HPAKL86_00125, hpyk:HPAKL86_00120, hpyk:HPAKL86_00860, hpyk:HPAKL86_05075

Subsystem: Citrate cycle (TCA cycle)